# Riboflavin metabolism - Capnocytophaga sp. ARDL2
KEGG pathway capa00740
Organism: Capnocytophaga sp. ARDL2 (Prokaryotes > Bacteria > Bacteroidota > Capnocytophaga)
The steps and any description are KEGG's general ones. This genome's genes are matched to them by orthology.
Only part of this genome's gene assignments is listed here.
Class: Metabolism > Metabolism of cofactors and vitamins

[Reactions]
  GTP => 2,5-Diamino-6-(5-phospho-D-ribosylamino)pyrimidin-4(3H)-one. GTP + 4 H2O <=> Formate + 2,5-Diamino-6-(5-phospho-D-ribosylamino)pyrimidin-4(3H)-one + 2 Orthophosphate (R00425, EC 3.5.4.25). Catalysed by 3,4-dihydroxy 2-butanone 4-phosphate synthase / GTP cyclohydrolase II: ribB (AB4865_10310).
  2,5-Diamino-6-(5-phospho-D-ribosylamino)pyrimidin-4(3H)-one => 5-Amino-6-(5'-phosphoribosylamino)uracil. 2,5-Diamino-6-(5-phospho-D-ribosylamino)pyrimidin-4(3H)-one + H2O <=> 5-Amino-6-(5'-phosphoribosylamino)uracil + Ammonia (R03459, EC 3.5.4.26). Catalysed by diaminohydroxyphosphoribosylaminopyrimidine deaminase / 5-amino-6-(5-phosphoribosylamino)uracil reductase: ribD (AB4865_12010).
  5-Amino-6-(5'-phosphoribosylamino)uracil => 5-Amino-6-(5'-phospho-D-ribitylamino)uracil. 5-Amino-6-(5'-phospho-D-ribitylamino)uracil + NADP+ <=> 5-Amino-6-(5'-phosphoribosylamino)uracil + NADPH + H+ (R03458, EC 1.1.1.193). Catalysed by diaminohydroxyphosphoribosylaminopyrimidine deaminase / 5-amino-6-(5-phosphoribosylamino)uracil reductase: ribD.
  D-Ribulose 5-phosphate => L-3,4-Dihydroxybutan-2-one 4-phosphate. D-Ribulose 5-phosphate <=> L-3,4-Dihydroxybutan-2-one 4-phosphate + Formate (R07281, EC 4.1.99.12). Catalysed by 3,4-dihydroxy 2-butanone 4-phosphate synthase / GTP cyclohydrolase II: ribB.
  5-Amino-6-(1-D-ribitylamino)uracil + L-3,4-Dihydroxybutan-2-one 4-phosphate => 6,7-Dimethyl-8-(D-ribityl)lumazine. 5-Amino-6-(1-D-ribitylamino)uracil + L-3,4-Dihydroxybutan-2-one 4-phosphate <=> 6,7-Dimethyl-8-(D-ribityl)lumazine + 2 H2O + Orthophosphate (R04457, EC 2.5.1.78). Catalysed by 6,7-dimethyl-8-ribityllumazine synthase: ribH (AB4865_09740).
